Biosynthesis of cofactors - Sphingomonas sp. M1-B02
KEGG pathway spmb01240
Organism: Sphingomonas sp. M1-B02 (Prokaryotes > Bacteria > Alphaproteobacteria > Sphingomonas)
Genes are placed on KEGG's reference pathway by orthology. The organism may not use every step.
Only part of this genome's gene assignments is listed here.
Class: Pathway map

## Lipoic acid biosynthesis, plants and bacteria, octanoyl-ACP => dihydrolipoyl-E2/H (module M00881, complete in this genome)
(1) Octanoyl-[acp] => [Lipoyl-carrier protein E2]-N6-octanoyl-L-lysine. Octanoyl-[acp] + Lipoyl-carrier protein E2 <=> [Lipoyl-carrier protein E2]-N6-octanoyl-L-lysine + Acyl-carrier protein (R12427, EC 2.3.1.181). Catalysed by lipoyl(octanoyl) transferase: lipB (OKW87_16215).
(2) [Lipoyl-carrier protein E2]-N6-octanoyl-L-lysine => Enzyme N6-(dihydrolipoyl)lysine. [Lipoyl-carrier protein E2]-N6-octanoyl-L-lysine + [Fe-S] cluster scaffold protein carrying a [4Fe-4S]2+ cluster + 2 S-Adenosyl-L-methionine + 2 Reduced [2Fe-2S] ferredoxin + 8 H+ <=> Enzyme N6-(dihydrolipoyl)lysine + [Fe-S] cluster scaffold protein + 2 Hydrogen sulfide + 4 Fe2+ + 2 L-Methionine + 2 5'-Deoxyadenosine + 2 Oxidized [2Fe-2S] ferredoxin (R12423, EC 2.8.1.8). Catalysed by lipoyl synthase: lipA (OKW87_03545).
(3) From the substrate of step 1: Octanoyl-[acp] => [Glycine cleavage system H]-N6-octanoyl-L-lysine. Octanoyl-[acp] + Glycine cleavage system H <=> [Glycine cleavage system H]-N6-octanoyl-L-lysine + Acyl-carrier protein (R12428, EC 2.3.1.181). Catalysed by lipoyl(octanoyl) transferase: lipB.
(4) [Glycine cleavage system H]-N6-octanoyl-L-lysine => Dihydrolipoylprotein. [Glycine cleavage system H]-N6-octanoyl-L-lysine + [Fe-S] cluster scaffold protein carrying a [4Fe-4S]2+ cluster + 2 S-Adenosyl-L-methionine + 2 Reduced [2Fe-2S] ferredoxin + 8 H+ <=> Dihydrolipoylprotein + [Fe-S] cluster scaffold protein + 2 Hydrogen sulfide + 4 Fe2+ + 2 L-Methionine + 2 5'-Deoxyadenosine + 2 Oxidized [2Fe-2S] ferredoxin (R12424, EC 2.8.1.8). Catalysed by lipoyl synthase: lipA.

## Adenine ribonucleotide biosynthesis, IMP => ADP,ATP (module M00049, complete in this genome)
(1) IMP => N6-(1,2-Dicarboxyethyl)-AMP. Reaction R01135.
(2) N6-(1,2-Dicarboxyethyl)-AMP => AMP. N6-(1,2-Dicarboxyethyl)-AMP <=> Fumarate + AMP (R01083, EC 4.3.2.2). Catalysed by adenylosuccinate lyase: purB (OKW87_15965).
(3) AMP => ADP. Reaction R00127 or R00333.
(4) ADP => ATP. ATP + NDP <=> ADP + Nucleoside triphosphate (R00331, EC 2.7.4.6). Catalysed by nucleoside-diphosphate kinase: ndk (OKW87_02575).

## Pimeloyl-ACP biosynthesis, BioC-BioH pathway, malonyl-ACP => pimeloyl-ACP (module M00572, partly present)
(1) Malonyl-[acyl-carrier protein] => Malonyl-[acp] methyl ester. Reaction R09543.
(2) Malonyl-[acp] methyl ester => 3-Ketoglutaryl-[acp] methyl ester. Malonyl-[acp] methyl ester + Malonyl-[acyl-carrier protein] <=> 3-Ketoglutaryl-[acp] methyl ester + CO2 + Acyl-carrier protein (R10115, EC 2.3.1.179). Catalysed by 3-oxoacyl-[acyl-carrier-protein] synthase II: fabF (OKW87_05285).
(3) 3-Ketoglutaryl-[acp] methyl ester => 3-Hydroxyglutaryl-[acp] methyl ester. 3-Ketoglutaryl-[acp] methyl ester + NADPH + H+ <=> 3-Hydroxyglutaryl-[acp] methyl ester + NADP+ (R10116, EC 1.1.1.100). Catalysed by 3-oxoacyl-[acyl-carrier protein] reductase: OKW87_05540.
(4) 3-Hydroxyglutaryl-[acp] methyl ester => Enoylglutaryl-[acp] methyl ester. 3-Hydroxyglutaryl-[acp] methyl ester <=> Enoylglutaryl-[acp] methyl ester + H2O (R10117, EC 4.2.1.59). Catalysed by 3-hydroxyacyl-[acyl-carrier-protein] dehydratase: fabZ (OKW87_03670).
(5) Enoylglutaryl-[acp] methyl ester => Glutaryl-[acp] methyl ester. Enoylglutaryl-[acp] methyl ester + NADPH + H+ <=> Glutaryl-[acp] methyl ester + NADP+ (R10118, EC 1.3.1.10). Catalysed by enoyl-[acyl-carrier protein] reductase I: fabI (OKW87_12805).
(6) Glutaryl-[acp] methyl ester => 3-Ketopimeloyl-[acp] methyl ester. Glutaryl-[acp] methyl ester + Malonyl-[acyl-carrier protein] <=> 3-Ketopimeloyl-[acp] methyl ester + CO2 + Acyl-carrier protein (R10119, EC 2.3.1.179). Catalysed by 3-oxoacyl-[acyl-carrier-protein] synthase II: fabF.
(7) 3-Ketopimeloyl-[acp] methyl ester => 3-Hydroxypimeloyl-[acp] methyl ester. 3-Ketopimeloyl-[acp] methyl ester + NADPH + H+ <=> 3-Hydroxypimeloyl-[acp] methyl ester + NADP+ (R10120, EC 1.1.1.100). Catalysed by 3-oxoacyl-[acyl-carrier protein] reductase: OKW87_05540.
(8) 3-Hydroxypimeloyl-[acp] methyl ester => Enoylpimeloyl-[acp] methyl ester. 3-Hydroxypimeloyl-[acp] methyl ester <=> Enoylpimeloyl-[acp] methyl ester + H2O (R10121, EC 4.2.1.59). Catalysed by 3-hydroxyacyl-[acyl-carrier-protein] dehydratase: fabZ.
(9) Enoylpimeloyl-[acp] methyl ester => Pimeloyl-[acyl-carrier protein] methyl ester. Enoylpimeloyl-[acp] methyl ester + NADPH + H+ <=> Pimeloyl-[acyl-carrier protein] methyl ester + NADP+ (R10122, EC 1.3.1.10). Catalysed by enoyl-[acyl-carrier protein] reductase I: fabI.
(10) Pimeloyl-[acyl-carrier protein] methyl ester => Pimeloyl-[acyl-carrier protein]. Reaction R09725.

## Heme biosynthesis, plants and bacteria, glutamate => heme (module M00121, partly present)
(1) L-Glutamate => L-Glutamyl-tRNA(Glu). tRNA(Glu) + L-Glutamate + ATP <=> L-Glutamyl-tRNA(Glu) + Diphosphate + AMP (R05578, EC 6.1.1.17). Catalysed by glutamyl-tRNA synthetase: gltX (OKW87_04615), gltX (OKW87_12225).
(2) L-Glutamyl-tRNA(Glu) => (S)-4-Amino-5-oxopentanoate. Reaction R04109.
(3) (S)-4-Amino-5-oxopentanoate => 5-Aminolevulinate. Reaction R02272.
(4) 5-Aminolevulinate => Porphobilinogen. 2 5-Aminolevulinate <=> Porphobilinogen + 2 H2O (R00036, EC 4.2.1.24). Catalysed by porphobilinogen synthase: hemB (OKW87_03205).
(5) Porphobilinogen => Hydroxymethylbilane. 4 Porphobilinogen + H2O <=> Hydroxymethylbilane + 4 Ammonia (R00084, EC 2.5.1.61). Catalysed by hydroxymethylbilane synthase: hemC (OKW87_11675).
(6) Hydroxymethylbilane => Uroporphyrinogen III. Reaction R03165.
(7) Uroporphyrinogen III => Coproporphyrinogen III. Uroporphyrinogen III <=> Coproporphyrinogen III + 4 CO2 (R03197, EC 4.1.1.37). Catalysed by uroporphyrinogen decarboxylase: hemE (OKW87_11985).
(8) Coproporphyrinogen III => Protoporphyrinogen IX. Coproporphyrinogen III + Oxygen <=> Protoporphyrinogen IX + 2 CO2 + 2 H2O (R03220, EC 1.3.3.3). Catalysed by coproporphyrinogen III oxidase: hemF (OKW87_16235).
(9) Protoporphyrinogen IX => Protoporphyrin. Protoporphyrinogen IX + 3 Acceptor <=> Protoporphyrin + 3 Reduced acceptor (R12605, EC 1.3.99.-). Catalysed by protoporphyrinogen IX oxidase: OKW87_11980.
(10) Protoporphyrin => Heme. Protoporphyrin + Fe2+ <=> Heme + 2 H+ (R00310, EC 4.98.1.1). Catalysed by protoporphyrin/coproporphyrin ferrochelatase: hemH (OKW87_14610).

## Pyrimidine ribonucleotide biosynthesis, UMP => UDP/UTP,CDP/CTP (module M00052, partly present)
(1) UMP <=> UDP. ATP + UMP <=> ADP + UDP (R00158, EC 2.7.4.22). Catalysed by uridylate kinase: pyrH (OKW87_03710).
(2) UDP <=> UTP. ATP + UDP <=> ADP + UTP (R00156, EC 2.7.4.6). Catalysed by nucleoside-diphosphate kinase: ndk.
(3) UTP => CTP. Reaction R00571 or R00573.
(4) CTP <=> CDP. ATP + CDP <=> ADP + CTP (R00570, EC 2.7.4.6). Catalysed by nucleoside-diphosphate kinase: ndk.

## NAD biosynthesis, aspartate => quinolinate => NAD (module M00115, partly present)
(1) L-Aspartate => Iminoaspartate. L-Aspartate + Oxygen <=> Iminoaspartate + Hydrogen peroxide (R00481, EC 1.4.3.16). Catalysed by L-aspartate oxidase: nadB (OKW87_13640).
(2) Iminoaspartate => Quinolinate. Quinolinate + 2 H2O + Orthophosphate <=> Iminoaspartate + Glycerone phosphate (R04292, EC 2.5.1.72). Catalysed by quinolinate synthase: nadA (OKW87_16970).
(3) Quinolinate => Nicotinate D-ribonucleotide. Nicotinate D-ribonucleotide + Diphosphate + CO2 <=> Quinolinate + 5-Phospho-alpha-D-ribose 1-diphosphate (R03348, EC 2.4.2.19). Catalysed by nicotinate-nucleotide pyrophosphorylase (carboxylating): nadC (OKW87_16985).
(4) Nicotinate D-ribonucleotide => Deamino-NAD+. Reaction R03005.
(5) Deamino-NAD+ => NAD+. Reaction R00189 or R00257.

## Pantothenate biosynthesis, 2-oxoisovalerate/spermine => pantothenate (module M00913, partly present)
(1) 3-Methyl-2-oxobutanoic acid => 2-Dehydropantoate. 5,10-Methylenetetrahydrofolate + 3-Methyl-2-oxobutanoic acid + H2O <=> Tetrahydrofolate + 2-Dehydropantoate (R01226, EC 2.1.2.11). Catalysed by 3-methyl-2-oxobutanoate hydroxymethyltransferase: panB (OKW87_16745).
(2) 2-Dehydropantoate => (R)-Pantoate. Reaction R02472.
(3) New starting compound: Spermine => 3-Aminopropanal. Reaction R09076.
(4) 3-Aminopropanal => beta-Alanine. 3-Aminopropanal + NAD+ + H2O <=> beta-Alanine + NADH + H+ (R00904, EC 1.2.1.3). Catalysed by aldehyde dehydrogenase (NAD+): OKW87_16620.
(5) (R)-Pantoate + beta-Alanine => Pantothenate. ATP + (R)-Pantoate + beta-Alanine <=> AMP + Diphosphate + Pantothenate (R02473, EC 6.3.2.1). Catalysed by pantoate--beta-alanine ligase: panC (OKW87_09955).

## Thiamine biosynthesis, archaea, AIR (+ NAD+) => TMP/TPP (module M00896, partly present)
(1) Glycine + NAD+ => ADP-5-ethyl-4-methylthiazole-2-carboxylate. Reaction R12026.
(2) ADP-5-ethyl-4-methylthiazole-2-carboxylate => 2-(2-Carboxy-4-methylthiazol-5-yl)ethyl phosphate. Reaction R10711.
(3) New starting compound: Aminoimidazole ribotide => 4-Amino-2-methyl-5-(phosphooxymethyl)pyrimidine. Aminoimidazole ribotide + S-Adenosyl-L-methionine <=> 4-Amino-2-methyl-5-(phosphooxymethyl)pyrimidine + 5'-Deoxyadenosine + L-Methionine + Formate + CO (R03472, EC 4.1.99.17). Catalysed by phosphomethylpyrimidine synthase: thiC (OKW87_13495).
(4) 4-Amino-2-methyl-5-(phosphooxymethyl)pyrimidine => 4-Amino-5-hydroxymethyl-2-methylpyrimidine diphosphate. ATP + 4-Amino-2-methyl-5-(phosphooxymethyl)pyrimidine <=> ADP + 4-Amino-5-hydroxymethyl-2-methylpyrimidine diphosphate (R04509, EC 2.7.4.7). Catalysed by hydroxymethylpyrimidine/phosphomethylpyrimidine kinase: thiD (OKW87_10645).
(5) 4-Amino-5-hydroxymethyl-2-methylpyrimidine diphosphate + 2-(2-Carboxy-4-methylthiazol-5-yl)ethyl phosphate => Thiamin monophosphate. Reaction R10712.
(6) Thiamin monophosphate => Thiamin diphosphate. ATP + Thiamin monophosphate <=> ADP + Thiamin diphosphate (R00617, EC 2.7.4.16). Catalysed by thiamine-monophosphate kinase: thiL (OKW87_09405).

## Further reactions
Uroporphyrinogen III => Precorrin 2. 2 S-Adenosyl-L-methionine + Uroporphyrinogen III <=> 2 S-Adenosyl-L-homocysteine + Precorrin 2 (R03194, EC 2.1.1.107). Catalysed by uroporphyrin-III C-methyltransferase: cobA (OKW87_02290), cobA (OKW87_02560).
Hydrogenobyrinate a,c diamide => Cob(II)yrinate a,c diamide. Hydrogenobyrinate a,c diamide + Cobalt ion + ATP + H2O <=> Cob(II)yrinate a,c diamide + Orthophosphate + ADP + H+ (R05227, EC 6.6.1.2). Catalysed by cobaltochelatase CobS: cobS (OKW87_09305); cobaltochelatase CobT: cobT (OKW87_09290).
GTP => 2,5-Diamino-6-(5-phospho-D-ribosylamino)pyrimidin-4(3H)-one. GTP + 4 H2O <=> Formate + 2,5-Diamino-6-(5-phospho-D-ribosylamino)pyrimidin-4(3H)-one + 2 Orthophosphate (R00425, EC 3.5.4.25). Catalysed by GTP cyclohydrolase II: ribA (OKW87_11880); 3,4-dihydroxy 2-butanone 4-phosphate synthase / GTP cyclohydrolase II: ribB (OKW87_12250).
2,5-Diamino-6-(5-phospho-D-ribosylamino)pyrimidin-4(3H)-one => 5-Amino-6-(5'-phosphoribosylamino)uracil. 2,5-Diamino-6-(5-phospho-D-ribosylamino)pyrimidin-4(3H)-one + H2O <=> 5-Amino-6-(5'-phosphoribosylamino)uracil + Ammonia (R03459, EC 3.5.4.26). Catalysed by diaminohydroxyphosphoribosylaminopyrimidine deaminase / 5-amino-6-(5-phosphoribosylamino)uracil reductase: ribD (OKW87_12240).
5-Amino-6-(5'-phosphoribosylamino)uracil => 5-Amino-6-(5'-phospho-D-ribitylamino)uracil. 5-Amino-6-(5'-phospho-D-ribitylamino)uracil + NADP+ <=> 5-Amino-6-(5'-phosphoribosylamino)uracil + NADPH + H+ (R03458, EC 1.1.1.193). Catalysed by diaminohydroxyphosphoribosylaminopyrimidine deaminase / 5-amino-6-(5-phosphoribosylamino)uracil reductase: ribD.
D-Ribulose 5-phosphate => L-3,4-Dihydroxybutan-2-one 4-phosphate. D-Ribulose 5-phosphate <=> L-3,4-Dihydroxybutan-2-one 4-phosphate + Formate (R07281, EC 4.1.99.12). Catalysed by 3,4-dihydroxy 2-butanone 4-phosphate synthase / GTP cyclohydrolase II: ribB.
5-Amino-6-(1-D-ribitylamino)uracil + L-3,4-Dihydroxybutan-2-one 4-phosphate => 6,7-Dimethyl-8-(D-ribityl)lumazine. 5-Amino-6-(1-D-ribitylamino)uracil + L-3,4-Dihydroxybutan-2-one 4-phosphate <=> 6,7-Dimethyl-8-(D-ribityl)lumazine + 2 H2O + Orthophosphate (R04457, EC 2.5.1.78). Catalysed by 6,7-dimethyl-8-ribityllumazine synthase: ribH (OKW87_12255).
4-Hydroxybenzoate + all-trans-Polyprenyl diphosphate => 4-Hydroxy-3-polyprenylbenzoate. all-trans-Polyprenyl diphosphate + 4-Hydroxybenzoate <=> 4-Hydroxy-3-polyprenylbenzoate + Diphosphate (R05000, EC 2.5.1.39). Catalysed by 4-hydroxybenzoate polyprenyltransferase: ubiA (OKW87_14955).
2-Polyprenyl-6-hydroxyphenol => 2-Polyprenyl-6-methoxyphenol. 2-Polyprenyl-6-hydroxyphenol + S-Adenosyl-L-methionine <=> 2-Polyprenyl-6-methoxyphenol + S-Adenosyl-L-homocysteine (R08769, EC 2.1.1.222). Catalysed by 2-polyprenyl-6-hydroxyphenyl methylase / 3-demethylubiquinone-9 3-methyltransferase: ubiG (OKW87_11435).
3-Demethylubiquinol => Ubiquinol. S-Adenosyl-L-methionine + 3-Demethylubiquinol <=> S-Adenosyl-L-homocysteine + Ubiquinol (R12657, EC 2.1.1.64). Catalysed by 2-polyprenyl-6-hydroxyphenyl methylase / 3-demethylubiquinone-9 3-methyltransferase: ubiG.
Coproporphyrin III => Fe-coproporphyrin III. Fe-coproporphyrin III + 2 H+ <=> Coproporphyrin III + Fe2+ (R11329, EC 4.99.1.9). Catalysed by protoporphyrin/coproporphyrin ferrochelatase: hemH.
Glycine => 5-Aminolevulinate. Succinyl-CoA + Glycine <=> 5-Aminolevulinate + CoA + CO2 (R00830, EC 2.3.1.37). Catalysed by 5-aminolevulinate synthase: hemA (OKW87_02015), hemA (OKW87_09910).
7,8-Dihydroneopterin => 6-(Hydroxymethyl)-7,8-dihydropterin. 7,8-Dihydroneopterin <=> Glycolaldehyde + 6-(Hydroxymethyl)-7,8-dihydropterin (R03504, EC 4.1.2.25). Catalysed by 7,8-dihydroneopterin aldolase/epimerase/oxygenase: OKW87_00745.
6-(Hydroxymethyl)-7,8-dihydropterin => Dihydropteroate. 6-(Hydroxymethyl)-7,8-dihydropterin + 4-Aminobenzoate <=> Dihydropteroate + H2O (R03066, EC 2.5.1.15). Catalysed by dihydropteroate synthase: folP (OKW87_10625).
6-Hydroxymethyl-7,8-dihydropterin diphosphate => Dihydropteroate. 6-Hydroxymethyl-7,8-dihydropterin diphosphate + 4-Aminobenzoate <=> Diphosphate + Dihydropteroate (R03067, EC 2.5.1.15). Catalysed by dihydropteroate synthase: folP.
D-Glucose 1-phosphate => UDP-glucose. UTP + D-Glucose 1-phosphate <=> Diphosphate + UDP-glucose (R00289, EC 2.7.7.9). Catalysed by UTP--glucose-1-phosphate uridylyltransferase: galU (OKW87_17350).
O-Phospho-4-hydroxy-L-threonine => 2-Amino-3-oxo-4-phosphonooxybutyrate. O-Phospho-4-hydroxy-L-threonine + NAD+ <=> 2-Amino-3-oxo-4-phosphonooxybutyrate + NADH + H+ (R05681, EC 1.1.1.262). Catalysed by 4-hydroxythreonine-4-phosphate dehydrogenase: pdxA (OKW87_01520).
2-Amino-3-oxo-4-phosphonooxybutyrate => 3-Amino-2-oxopropyl phosphate. 2-Amino-3-oxo-4-phosphonooxybutyrate <=> 3-Amino-2-oxopropyl phosphate + CO2 (R07406, EC 1.1.1.262). Catalysed by 4-hydroxythreonine-4-phosphate dehydrogenase: pdxA.
Pyridoxine phosphate => Pyridoxal phosphate. Pyridoxine phosphate + Oxygen <=> Hydrogen peroxide + Pyridoxal phosphate (R00278, EC 1.4.3.5). Catalysed by pyridoxamine 5'-phosphate oxidase: pdxH (OKW87_12845).
Pantetheine 4'-phosphate => Dephospho-CoA. ATP + Pantetheine 4'-phosphate <=> Diphosphate + Dephospho-CoA (R03035, EC 2.7.7.3). Catalysed by pantetheine-phosphate adenylyltransferase: coaD (OKW87_07205).
L-Glutamine => Carbamoyl phosphate. 2 ATP + L-Glutamine + HCO3- + H2O <=> 2 ADP + Orthophosphate + L-Glutamate + Carbamoyl phosphate (R00575, EC 6.3.5.5). Catalysed by carbamoyl-phosphate synthase large subunit: carB (OKW87_02985); carbamoyl-phosphate synthase small subunit: carA (OKW87_02975).
Orotate + 5-Phospho-alpha-D-ribose 1-diphosphate => Orotidine 5'-phosphate. Orotidine 5'-phosphate + Diphosphate <=> Orotate + 5-Phospho-alpha-D-ribose 1-diphosphate (R01870, EC 2.4.2.10). Catalysed by orotate phosphoribosyltransferase: pyrE (OKW87_10275).
Orotidine 5'-phosphate => UMP. Orotidine 5'-phosphate <=> UMP + CO2 (R00965, EC 4.1.1.23). Catalysed by orotidine-5'-phosphate decarboxylase: pyrF (OKW87_03460).
Dethiobiotin => Biotin. Dethiobiotin + Sulfur donor + 2 S-Adenosyl-L-methionine + 2 e- + 2 H+ <=> Biotin + 2 L-Methionine + 2 5'-Deoxyadenosine (R01078, EC 2.8.1.6). Catalysed by biotin synthase: bioB (OKW87_04150).
Dephospho-CoA => CoA. ATP + Dephospho-CoA <=> ADP + CoA (R00130, EC 2.7.1.24). Catalysed by dephospho-CoA kinase: coaE (OKW87_12005).
GTP => (8S)-3',8-Cyclo-7,8-dihydroguanosine 5'-triphosphate. GTP + S-Adenosyl-L-methionine + Reduced acceptor <=> (8S)-3',8-Cyclo-7,8-dihydroguanosine 5'-triphosphate + 5'-Deoxyadenosine + L-Methionine + Acceptor (R09394, EC 4.1.99.22). Catalysed by GTP 3',8-cyclase: moaA (OKW87_04705).
(8S)-3',8-Cyclo-7,8-dihydroguanosine 5'-triphosphate => Precursor Z. (8S)-3',8-Cyclo-7,8-dihydroguanosine 5'-triphosphate + H2O <=> Precursor Z + Diphosphate (R11372, EC 4.6.1.17). Catalysed by cyclic pyranopterin monophosphate synthase: moaC (OKW87_04575).
Molybdopterin => Adenylated molybdopterin. ATP + Molybdopterin <=> Diphosphate + Adenylated molybdopterin (R09726, EC 2.7.7.75). Catalysed by molybdopterin adenylyltransferase: moaB (OKW87_05090).
5,10-Methylenetetrahydrofolate <=> 5,10-Methenyltetrahydrofolate. 5,10-Methylenetetrahydrofolate + NADP+ <=> 5,10-Methenyltetrahydrofolate + NADPH (R01220, EC 1.5.1.5). Catalysed by methylenetetrahydrofolate dehydrogenase (NADP+) / methenyltetrahydrofolate cyclohydrolase: folD (OKW87_10090), folD (OKW87_11180).
5,10-Methenyltetrahydrofolate <=> 10-Formyltetrahydrofolate. 5,10-Methenyltetrahydrofolate + H2O <=> 10-Formyltetrahydrofolate + H+ (R01655, EC 3.5.4.9). Catalysed by methylenetetrahydrofolate dehydrogenase (NADP+) / methenyltetrahydrofolate cyclohydrolase: folD.
gamma-L-Glutamyl-L-cysteine => Glutathione. ATP + gamma-L-Glutamyl-L-cysteine + Glycine <=> ADP + Orthophosphate + Glutathione (R00497, EC 6.3.2.3). Catalysed by glutathione synthase: gshB (OKW87_09125).
7,8-Dihydroneopterin 3'-triphosphate => 7,8-Dihydroneopterin. 7,8-Dihydroneopterin 3'-triphosphate + 3 H2O <=> 7,8-Dihydroneopterin + 3 Orthophosphate (R04620, EC 3.1.3.1). Catalysed by alkaline phosphatase D: OKW87_08155.
Chorismate => 4-Amino-4-deoxychorismate. Chorismate + L-Glutamine <=> 4-Amino-4-deoxychorismate + L-Glutamate (R01716, EC 2.6.1.85). Catalysed by para-aminobenzoate synthetase / 4-amino-4-deoxychorismate lyase: pabB (OKW87_12165).
4-Amino-4-deoxychorismate => 4-Aminobenzoate. 4-Amino-4-deoxychorismate <=> 4-Aminobenzoate + Pyruvate (R05553, EC 4.1.3.38). Catalysed by para-aminobenzoate synthetase / 4-amino-4-deoxychorismate lyase: pabB.
Phylloquinone => Phylloquinol. Phylloquinone + NADH + H+ <=> Phylloquinol + NAD+ (R03816, EC 1.6.5.2). Catalysed by NAD(P)H dehydrogenase (quinone): wrbA (OKW87_06990).
GTP => 7,8-Dihydroneopterin 3'-triphosphate. GTP + H2O <=> 7,8-Dihydroneopterin 3'-triphosphate + Formate (R00424, EC 3.5.4.16). Catalysed by GTP cyclohydrolase IA: folE (OKW87_00755).
Menaquinone => Menaquinol. Menaquinone + H+ + NADH <=> Menaquinol + NAD+ (R02964, EC 1.6.5.2). Catalysed by NAD(P)H dehydrogenase (quinone): wrbA.
4-Amino-5-hydroxymethyl-2-methylpyrimidine => 4-Amino-2-methyl-5-(phosphooxymethyl)pyrimidine. ATP + 4-Amino-5-hydroxymethyl-2-methylpyrimidine <=> ADP + 4-Amino-2-methyl-5-(phosphooxymethyl)pyrimidine (R03471, EC 2.7.1.49). Catalysed by hydroxymethylpyrimidine/phosphomethylpyrimidine kinase: thiD.
Enzyme N6-(dihydrolipoyl)lysine <=> Enzyme N6-(lipoyl)lysine. Enzyme N6-(dihydrolipoyl)lysine + NAD+ <=> Enzyme N6-(lipoyl)lysine + NADH + H+ (R07618, EC 1.8.1.4). Catalysed by dihydrolipoyl dehydrogenase: lpdA (OKW87_07040), lpdA (OKW87_14350).
L-Methionine => S-Adenosyl-L-methionine. Orthophosphate + Diphosphate + S-Adenosyl-L-methionine <=> ATP + L-Methionine + H2O (R00177, EC 2.5.1.6). Catalysed by S-adenosylmethionine synthetase: metK (OKW87_09635).

## Other genes on the map
folK (OKW87_09820): 2-amino-4-hydroxy-6-hydroxymethyldihydropteridine diphosphokinase [K00950; EC 2.7.6.3]

## Modules complete in this genome
Adenine ribonucleotide biosynthesis, IMP => ADP,ATP (M00049)
Coenzyme A biosynthesis, pantothenate => CoA (M00120)
Lipoic acid biosynthesis, plants and bacteria, octanoyl-ACP => dihydrolipoyl-E2/H (M00881)
